lipid IVA biosynthesis (2,3-diamino-2,3-dideoxy-D-glucopyranose-containing) in Diaphorobacter nitroreducens
Subsystem of Diaphorobacter-nitroreducens (paromita98/RECONSTRUCTION-OF-GENOME-SCALE-METABOLIC-MODEL), a genome-scale metabolic model of Diaphorobacter nitroreducens. It holds 5 reactions and 4 genes.

1. UDP-3-O-[(3R)-3-hydroxymyristoyl]-N-acetylglucosamine amidohydrolase (rxn03146_c0), EC 3.5.1.108
   H2O + UDP-3-O-(beta-hydroxymyristoyl)-N-acetylglucosamine ⇌ Acetate + UDP-3-O-(beta-hydroxymyristoyl)-D-glucosamine  (cytosol)
   Genes: NZ_CP016278_1_3831470_3832390

2. (3R)-3-hydroxymyristoyl-[acyl-carrier protein]:UDP-3-O-[(3R)-3-hydroxymyristoyl]-alpha-D-glucosamine N-acetyltransferase (rxn06723_c0), EC 2.3.1.191
   UDP-3-O-(beta-hydroxymyristoyl)-D-glucosamine + HMA → H+ + UDP-2,3-bis(3-hydroxytetradecanoyl)glucosamine + ACP  (cytosol)
   Genes: NZ_CP016278_1_1670302_1669325

3. UDP-2,3-bis[(3R)-3-hydroxymyristoyl]-alpha-D-glucosamine 2,3-bis[(3R)-3-hydroxymyristoyl]-beta-D-glucosaminyl 1-phosphate phosphohydrolase (rxn03130_c0), EC 3.6.1.54
   H2O + UDP-2,3-bis(3-hydroxytetradecanoyl)glucosamine → 2 H+ + UMP + Lipid X  (cytosol)

4. UDP-2,3-bis(3-hydroxytetradecanoyl)glucosamine:2,3-bis-(3-hydroxytetradecanoyl)-alpha-D-glucosaminyl-1-phosphate 2,3-bis(3-hydroxytetradecanoyl)-glucosaminyltransferase (rxn03159_c0), EC 2.4.1.182
   UDP-2,3-bis(3-hydroxytetradecanoyl)glucosamine + Lipid X ⇌ UDP + Lipid A disaccharide  (cytosol)
   Genes: NZ_CP016278_1_1668023_1666887

5. ATP:2,3,2',3'-tetrakis(3-hydroxytetradecanoyl)-D-glucosaminyl-beta-D-1,6-glucosaminyl-alpha-phosphate 4-O'-phosphotransferase (rxn03181_c0), EC 2.7.1.130
   ATP + Lipid A disaccharide → H+ + ADP + Lipid IV(A)  (cytosol)
   Genes: NZ_CP016278_1_1385885_1386898